# Glutathione metabolism - Chryseobacterium sp. D764
KEGG pathway chrd00480
Organism: Chryseobacterium sp. D764 (Prokaryotes > Bacteria > Bacteroidota > Chryseobacterium)
The steps and any description are KEGG's general ones. This genome's genes are matched to them by orthology.
Only part of this genome's gene assignments is listed here.
Class: Metabolism > Metabolism of other amino acids

## Reactions
Glutathione => Cys-Gly + L-Glutamate. Glutathione + H2O <=> Cys-Gly + L-Glutamate (R00494, EC 3.4.19.13). Catalysed by gamma-glutamyltranspeptidase / glutathione hydrolase: ggt (KYG33_22215).
Cys-Gly => Glycine + L-Cysteine. Cys-Gly + H2O <=> L-Cysteine + Glycine (R00899, EC 3.4.11.2). Catalysed by aminopeptidase N: KYG33_09075.
Glutathione + L-Amino acid => (5-L-Glutamyl)-L-amino acid + Cys-Gly. Glutathione + L-Amino acid <=> Cys-Gly + (5-L-Glutamyl)-L-amino acid (R01262, EC 2.3.2.2). Catalysed by gamma-glutamyltranspeptidase / glutathione hydrolase: ggt.
R-S-Glutathione => R-S-Cysteinylglycine + L-Glutamate. R-S-Glutathione + H2O <=> R-S-Cysteinylglycine + L-Glutamate (R03916, EC 2.3.2.2). Catalysed by gamma-glutamyltranspeptidase / glutathione hydrolase: ggt.
R-S-Cysteinylglycine => S-Substituted L-cysteine + Glycine. R-S-Cysteinylglycine + H2O <=> S-Substituted L-cysteine + Glycine (R04951, EC 3.4.11.2). Catalysed by aminopeptidase N: KYG33_09075.
NADP+ => NADPH. 6-Phospho-D-gluconate + NADP+ <=> D-Ribulose 5-phosphate + CO2 + NADPH + H+ (R01528, EC 1.1.1.44). Catalysed by 6-phosphogluconate dehydrogenase: gndA (KYG33_05750).
NADP+ => NADPH. beta-D-Glucose 6-phosphate + NADP+ <=> D-Glucono-1,5-lactone 6-phosphate + NADPH + H+ (R02736, EC 1.1.1.363, 1.1.1.49). Catalysed by glucose-6-phosphate 1-dehydrogenase: zwf (KYG33_05745).
